One subsystem of iHN637_Fructose (FrekMown/chemocobra), a genome-scale metabolic model of an organism or community that the file does not name: 5 reactions and 3 genes.
The model file names no subsystems; reactions are grouped by the subsystem or pathway that their identifiers have in BiGG, VMH, KEGG or MetaCyc, so a group may be only a fragment of its pathway.

1. Butyryl-coA reductase (NADH), EC 1.2.1.10, 1.2.1.57, 1.2.1.87
   Butanoyl-CoA + H+ + Nicotinamide adenine dinucleotide - reduced -> Butanal + Coenzyme A + Nicotinamide adenine dinucleotide  (cytosol)
   Genes: CLJU_RS08100 or CLJU_RS08095 Closed in the default model.

2. R R  butanediol dehydrogenase, EC 1.1.1.4
   R R 2 3 Butanediol + Nicotinamide adenine dinucleotide <-> R Acetoin + H+ + Nicotinamide adenine dinucleotide - reduced  (cytosol)
   Genes: CLJU_RS11425

3. Butyrate kinase, EC 2.7.2.7
   ATP + Butyrate (n-C4:0) -> ADP + Butanoyl phosphate  (cytosol) Closed in the default model.

4. HCO3 equilibration reaction, EC 4.2.1.1
   CO2 + H2O <-> H+ + Bicarbonate  (cytosol)

5. Phosphate butyryltransferase, EC 2.3.1.19
   Butanoyl-CoA + Phosphate -> Butanoyl phosphate + Coenzyme A  (cytosol) Closed in the default model.

Genes: CLJU_RS08100, CLJU_RS08095, CLJU_RS11425

Subsystem: Butanoate metabolism